Model Exported from COBRA Toolbox (qLSLab/integrate): Cysteine Metabolism
Organism: Homo sapiens
6 reactions and 3 genes.
The model file names no subsystems; reactions are grouped by the subsystem or pathway that their identifiers have in BiGG, VMH, KEGG or MetaCyc, so a group may be only a fragment of its pathway.

reaction | equation | compartment | EC | gene rule | PMID
GOT1 | AKGc + cysteinec => glutamatec + mercaptopyruvatec | cytoplasm | 2.6.1.1, 2.6.1.3 | GOT1 | -
3-mercaptopyruvate sulfurtransferase | mercaptopyruvatec + cyanc => pyruvatec + Hc + tcyntc | cytoplasm | 2.8.1.2 | MPST | -
3SALATAc | AKGc + Hc + 3sulfinoalaninec => glutamatec + 3sulfinopyruvatec | cytoplasm | 2.6.1.1 | GOT1 | -
3SPYRSTc | H2Oc + 3sulfinopyruvatec => pyruvatec + Hc + sulfitec | cytoplasm | 3.13.1 | - | -
3SALATAm | AKGm + Hm + 3sulfinoalaninem => glutamatem + 3sulfinopyruvatem | mitochondrion | 2.6.1.1 | GOT2 | -
3SPYRSTm | H2Om + 3sulfinopyruvatem => pyruvatem + Hm + sulfitem | mitochondrion | 3.13.1 | - | -